A KEGG organism pathway
Organism: Bacillus amyloliquefaciens CC178 (Prokaryotes > Bacteria > Bacilli > Bacillus)
The steps and any description are KEGG's general ones. This genome's genes are matched to them by orthology.
Only part of this genome's gene assignments is listed here.

[Reaction sequence 1]
Step 1: D-Glucose 1-phosphate => dTDP-glucose. dTTP + D-Glucose 1-phosphate <=> Diphosphate + dTDP-glucose (R02328, EC 2.7.7.24). Catalysed by glucose-1-phosphate thymidylyltransferase: U471_36550.
Step 2: dTDP-glucose => dTDP-4-oxo-6-deoxy-D-glucose. dTDP-glucose <=> dTDP-4-oxo-6-deoxy-D-glucose + H2O (R06513, EC 4.2.1.46). Catalysed by dTDP-glucose 4,6-dehydratase: U471_36540.
Step 3: dTDP-4-oxo-6-deoxy-D-glucose <=> dTDP-4-dehydro-beta-L-rhamnose (R06514, EC 5.1.3.13). Catalysed by dTDP-4-dehydrorhamnose 3,5-epimerase: U471_36520.
Step 4: dTDP-4-dehydro-beta-L-rhamnose => dTDP-L-rhamnose. dTDP-L-rhamnose + NADP+ <=> dTDP-4-dehydro-beta-L-rhamnose + NADPH + H+ (R02777, EC 1.1.1.133). Catalysed by dTDP-4-dehydrorhamnose reductase: U471_36530.

Name of this pathway: Polyketide sugar unit biosynthesis - Bacillus amyloliquefaciens CC178
KEGG pathway bamc00523
Class: Metabolism > Metabolism of terpenoids and polyketides

[Modules complete in this genome]
- dTDP-L-Rha biosynthesis, Glc-1P => dTDP-L-Rha (M00793)
